Glycine, serine and threonine metabolism in an organism or community that the file does not name
Subsystem of CONCOCT_32 (gzampieri/syntrophy), a genome-scale metabolic model of an organism or community that the file does not name. It holds 14 reactions and 8 genes.
The model file names no subsystems; reactions are grouped by the subsystem or pathway that their identifiers have in BiGG, VMH, KEGG or MetaCyc, so a group may be only a fragment of its pathway.

reaction | equation | compartment | EC | gene rule | PMID
rxn00541_c0: L-threonine acetaldehyde-lyase (glycine-forming) | L-Threonine => Glycine + Acetaldehyde | cytosol | 4.1.2.48, 4.1.2.5 | CONCOCT_32__contig91_33 | -
rxn00274_c0: Acetyl-CoA:glycine C-acetyltransferase | Acetyl-CoA + Glycine <=> CoA + L-2-Amino-acetoacetate | cytosol | 2.3.1.29 | CONCOCT_32__contig1515_169 | -
rxn00692_c0: 5,10-Methylenetetrahydrofolate:glycine hydroxymethyltransferase | H2O + Glycine + 5-10-Methylenetetrahydrofolate <=> L-Serine + Tetrahydrofolate | cytosol | 2.1.2.1 | - | -
rxn00165_c0: L-serine ammonia-lyase | L-Serine => Pyruvate + NH3 | cytosol | 4.3.1.17, 4.2.1.13 | CONCOCT_32__contig1515_419 | -
rxn00425_c0: serine racemase | L-Serine <=> D-Serine | cytosol | 5.1.1.18 | CONCOCT_32__contig1515_419 | -
rxn06600_c0: S-aminomethyldihydrolipoylprotein:(6S)-tetrahydrofolate aminomethyltransferase (ammonia-forming) | Tetrahydrofolate + S-Aminomethyldihydrolipoylprotein => NH3 + 5-10-Methylenetetrahydrofolate + Dihydrolipolprotein | cytosol | 2.1.2.10 | CONCOCT_32__contig1515_115 | -
rxn06493_c0: dihydrolipoylprotein:NAD+ oxidoreductase | NAD + Dihydrolipolprotein <=> H+ + NADH + Lipoylprotein | cytosol | 1.8.1.4, 1.6.4.3 | CONCOCT_32__contig91_112 | -
rxn06377_c0: glycine:lipoylprotein oxidoreductase (decarboxylating and acceptor-aminomethylating) | H+ + Glycine + Lipoylprotein <=> CO2 + S-Aminomethyldihydrolipoylprotein | cytosol | 1.4.4.2 | CONCOCT_32__contig1515_112 and CONCOCT_32__contig1515_113 | -
rxn04142_c0: L-Allothreonine acetaldehyde-lyase | L-Allothreonine <=> Glycine + Acetaldehyde | cytosol | 4.1.2.48, 4.1.2.5 | CONCOCT_32__contig91_33 | -
rxn00737_c0: L-threonine ammonia-lyase (2-oxobutanoate-forming) | L-Threonine => NH3 + 2-Oxobutyrate | cytosol | 4.3.1.19, 4.2.1.16 | CONCOCT_32__contig1515_419 | -
rxn01102_c0: ATP:(R)-glycerate 3-phosphotransferase | ATP + Glycerate => H+ + ADP + 3-Phosphoglycerate | cytosol | 2.7.1.31 | CONCOCT_32__11897_177 | -
rxn00337_c0: ATP:L-aspartate 4-phosphotransferase | ATP + L-Aspartate <=> ADP + 4-Phospho-L-aspartate | cytosol | 2.7.2.4 | - | -
rxn01643_c0: L-Aspartate-4-semialdehyde:NADP+ oxidoreductase (phosphorylating) | Phosphate + NADP + L-Aspartate4-semialdehyde <=> H+ + NADPH + 4-Phospho-L-aspartate | cytosol | 1.2.1.11 | - | -
rxn01011_c0: D-Glycerate:NAD+ 2-oxidoreductase | NAD + Glycerate <=> H+ + NADH + Hydroxypyruvate | cytosol | 1.1.1.29 | - | -

Genes: CONCOCT_32__contig1515_419, CONCOCT_32__contig1515_169, CONCOCT_32__contig91_33, CONCOCT_32__11897_177, CONCOCT_32__contig1515_112, CONCOCT_32__contig1515_113, CONCOCT_32__contig91_112, CONCOCT_32__contig1515_115